iSynCJ816_notyet (hongzhonglu/AlphaGEM): Glycolysis / Gluconeogenesis
Organism: an organism or community that the file does not name
24 reactions and 32 genes.
The model file names no subsystems; reactions are grouped by the subsystem or pathway that their identifiers have in BiGG, VMH, KEGG or MetaCyc, so a group may be only a fragment of its pathway.

- D-Glycerate 2-phosphate ⇌ H2O + Phosphoenolpyruvate in the cytosol. Enolase (EC 4.2.1.11), encoded by SGL_RS17675. Rhea 10166, 10165; KEGG R00658; MetaNetX MNXR97932.
- ADP C10H12N5O10P2 + H+ + Phosphoenolpyruvate → ATP C10H12N5O13P3 + Pyruvate in the cytosol. Pyruvate kinase (EC 2.7.1.40), encoded by SGL_RS15640 or pyk [SGL_RS07035]. Rhea 18160, 18159; KEGG R00200; MetaNetX MNXR103371.
- CoA + NAD+ + Pyruvate → Acetyl-CoA + CO2 + NADH in the cytosol. Pyruvate dehydrogenase (EC 1.8.1.4, 1.2.1.51, 1.2.4.1, 2.3.1.12), encoded by lpdA [SGL_RS02780] or (SGL_RS06345 and pdhA [SGL_RS12345]) or SGL_RS12465. Rhea 28043, 28045; KEGG R00209; MetaNetX MNXR102425.
- ATP C10H12N5O13P3 + H2O + Pyruvate → AMP C10H12N5O7P + 2 H+ + Phosphoenolpyruvate + Phosphate in the cytosol. Phosphoenolpyruvate synthase (EC 2.7.9.2), encoded by ppsA [SGL_RS15890]. Rhea 11364, 11367; KEGG R00199; MetaNetX MNXR103140.
- CoA + 2 Oxidized ferredoxin + Pyruvate → Acetyl-CoA + CO2 + 2 Reduced ferredoxin + H+ in the cytosol. Pyruvate-ferredoxin oxidoreductase (EC 1.2.7.11, 1.2.7.1), encoded by nifJ [SGL_RS16420]. KEGG R01196; MetaNetX MNXR103066.
- ATP C10H12N5O13P3 + D-Glucose → ADP C10H12N5O10P2 + D-Glucose 6-phosphate + H+ in the cytosol. Hexokinase (D-glucose:ATP) (EC 2.7.1.1, 2.7.1.2), encoded by glk [SGL_RS15590] or SGL_RS12595. Rhea 17827, 17828; KEGG R00299; MetaNetX MNXR100612.
- D-Glucose 6-phosphate ⇌ D-Fructose 6-phosphate in the cytosol. Glucose-6-phosphate isomerase (EC 5.3.1.9), encoded by SGL_RS10125. MetaNetX MNXR102535.
- ATP C10H12N5O13P3 + D-Fructose 6-phosphate → ADP C10H12N5O10P2 + D-Fructose 1,6-bisphosphate + H+ in the cytosol. Phosphofructokinase (EC 2.7.1.11), encoded by SGL_RS16400 or SGL_RS03255. Rhea 16111, 16109; MetaNetX MNXR102507.
- D-Fructose 1,6-bisphosphate + H2O → D-Fructose 6-phosphate + Phosphate in the cytosol. Fructose-bisphosphatase (EC 3.1.3.11), encoded by SGL_RS11420 or glpX [SGL_RS09170]. Rhea 11067, 11065; MetaNetX MNXR99465.
- Beta D glucose 6 phosphate C6H11O9P ⇌ D-Fructose 6-phosphate in the cytosol. Glucose 6 phosphate isomerase (EC 5.3.1.9), encoded by SGL_RS10125. KEGG R03321; MetaNetX MNXR99910.
- D-Fructose 1,6-bisphosphate ⇌ Dihydroxyacetone phosphate + Glyceraldehyde 3-phosphate in the cytosol. Fructose-bisphosphate aldolase (EC 4.1.2.13), encoded by SGL_RS13385 or SGL_RS11345. Rhea 14729, 14732; KEGG R01068; MetaNetX MNXR99459.
- Dihydroxyacetone phosphate ⇌ Glyceraldehyde 3-phosphate in the cytosol. Triose-phosphate isomerase (EC 5.3.1.1), encoded by SGL_RS13180. Rhea 18587, 18588; KEGG R01015; MetaNetX MNXR104918.
- Glyceraldehyde 3-phosphate + NAD+ + Phosphate → 3-Phospho-D-glyceroyl phosphate + H+ + NADH in the cytosol. Glyceraldehyde-3-phosphate dehydrogenase (EC 1.2.1.12, 1.2.1.59), encoded by gap [SGL_RS07215]. Rhea 10303, 10300; KEGG R01061; MetaNetX MNXR100040.
- 3-Phospho-D-glyceroyl phosphate + H+ + NADPH → Glyceraldehyde 3-phosphate + NADP+ + Phosphate in the cytosol. Glyceraldehyde-3-phosphate dehydrogenase (NAD(P)+) (phosphorylating) (EC 1.2.1.13, 1.2.1.59), encoded by SGL_RS17045. Rhea 10296, 10298; KEGG R01063; MetaNetX MNXR100041.
- 3-Phospho-D-glycerate + ATP C10H12N5O13P3 ⇌ 3-Phospho-D-glyceroyl phosphate + ADP C10H12N5O10P2 in the cytosol. Phosphoglycerate kinase (EC 2.7.2.3), encoded by pgk [SGL_RS11980]. Rhea 14801, 14804; KEGG R01512; MetaNetX MNXR102538.
- 3-Phospho-D-glyceroyl phosphate ⇌ 2 3 Disphospho D glycerate C3H3O10P2 + H+ in the cytosol. Diphosphoglyceromutase (EC 5.4.2.4), encoded by SGL_RS12450. Rhea 17767, 17766; KEGG R01662; MetaNetX MNXR107112.
- D-Glycerate 2-phosphate ⇌ 3-Phospho-D-glycerate in the cytosol. Phosphoglycerate mutase (EC 5.4.2.1, 5.4.2.11, 5.4.2.12), encoded by SGL_RS06605 or SGL_RS02245 or SGL_RS12450 or SGL_RS14390. Rhea 15902, 15903; KEGG R01518; MetaNetX MNXR102547.
- Acetaldehyde + H+ + NADPH → Ethanol + NADP+ in the cytosol. Alcohol dehydrogenase (ethanol, NADP) (EC 1.1.1.71, 1.1.1.21, 1.1.1.2, 1.1.1.1, 1.1.1.184), encoded by SGL_RS11340. KEGG R00746; MetaNetX MNXR95726.
- ATP C10H12N5O13P3 + D-Glucose → ADP C10H12N5O10P2 + Beta D glucose 6 phosphate C6H11O9P + H+ in the cytosol. Glucokinase, encoded by glk [SGL_RS15590]. MetaNetX MNXR138482.
- ATP C10H12N5O13P3 + D-Glucose 1-phosphate + H+ → ADPglucose C16H23N5O15P2 + Diphosphate in the cytosol. Glucose-1-phosphate adenylyltransferase (EC 2.7.7.27), encoded by SGL_RS18090. Rhea 12122, 12121; KEGG R00948; MetaNetX MNXR100243.
- ADPglucose C16H23N5O15P2 → ADP C10H12N5O10P2 + Glycogen C6H10O5 + H+ in the cytosol. Glycogen synthase (ADPGlc) (EC 2.4.1.21), encoded by glgA [SGL_RS12525] or glgA [SGL_RS02105]. MetaNetX MNXR100223.
- Glycogen C6H10O5 → Branching glycogen in the cytosol. 1,4-alpha-glucan branching enzyme (glycogen -> bglycogen) (EC 2.4.1.18), encoded by SGL_RS12820. MetaNetX MNXR100155.
- Branching glycogen + Phosphate → D-Glucose 1-phosphate in the cytosol. Glycogen phosphorylase (EC 2.4.1.1), encoded by SGL_RS06895 or SGL_RS07100. MetaNetX MNXR100215.
- Glycogen C6H10O5 + Phosphate → D-Glucose 1-phosphate in the cytosol. Glycogen phosphorylase, encoded by SGL_RS06895 or SGL_RS07100. MetaNetX MNXR100214.